Citrate cycle (TCA cycle) in Lacticaseibacillus rhamnosus
Subsystem of Lactobacillus rhamnosus strain Lrh3 (Tjmoutinho/Lactobacillus), a genome-scale metabolic model of Lacticaseibacillus rhamnosus. It holds 3 reactions and 3 genes.
The model file names no subsystems; reactions are grouped by the subsystem or pathway that their identifiers have in BiGG, VMH, KEGG or MetaCyc, so a group may be only a fragment of its pathway.

1. (S)-malate hydro-lyase (fumarate-forming), EC 4.2.1.2
   L-Malate ⇌ H2O + Fumarate  (cytosol)
   Genes: 47715_._157_._peg_._1400

2. 3-Carboxy-1-hydroxypropyl-ThPP:lipoamde, EC 1.2.4.2
   Lipoamide + 3-Carboxy-1-hydroxypropyl-ThPP ⇌ TPP + S-Succinyldihydrolipoamide  (cytosol)
   Genes: 47715_._157_._peg_._1197 or 47715_._157_._peg_._2038

3. 2-Oxoglutarate:Thiamin diphosphate 2-oxidoreductase(decarboxylating, EC 1.2.4.2
   2-Oxoglutarate + TPP + H+ → CO2 + 3-Carboxy-1-hydroxypropyl-ThPP  (cytosol)
   Genes: 47715_._157_._peg_._1197 or 47715_._157_._peg_._2038

Genes: 47715_._157_._peg_._1197, 47715_._157_._peg_._2038, 47715_._157_._peg_._1400